One subsystem of Draft network merged draft, a genome-scale metabolic model of Ralstonia pseudosolanacearum GMI1000: 3 reactions.
The model file names no subsystems; reactions are grouped by the subsystem or pathway that their identifiers have in BiGG, VMH, KEGG or MetaCyc, so a group may be only a fragment of its pathway.

1. PYAM5POr
   O2 + Pyridoxamine 5'-phosphate + H2O <=> Hydrogen peroxide + Pyridoxal 5'-phosphate + Ammonium  (cytosol)

2. PDX5PO
   O2 + Pyridoxine 5'-phosphate <=> Hydrogen peroxide + Pyridoxal 5'-phosphate  (cytosol)

3. Pyridoxine oxidase, EC 1.1.3.12, 1.4.3.5
   O2 + Pyridoxine <=> Hydrogen peroxide + Pyridoxal  (cytosol)

Subsystem: Vitamin B6 metabolism